One subsystem of AGORA2 Salmonella enterica subsp enterica serovar Heidelberg str CFSAN00325, a genome-scale metabolic model of Salmonella enterica subsp enterica serovar Heidelberg str CFSAN00325, version 2.01: 4 reactions and 4 genes.

- Adenine + 5-Phospho-alpha-D-ribose 1-diphosphate → AMP + Diphosphate in the cytosol. Adenine Phosphoribosyltransferase (EC 2.4.2.7, 2.4.2.8), encoded by CFSAN00325_RS44925.
- Guanine + 5-Phospho-alpha-D-ribose 1-diphosphate → GMP + Diphosphate in the cytosol. Guanine Phosphoribosyltransferase (EC 2.4.2.22, 2.4.2.7, 2.4.2.8), encoded by CFSAN00325_RS36820 or CFSAN00325_RS46010.
- Hypoxanthine + 5-Phospho-alpha-D-ribose 1-diphosphate → IMP + Diphosphate in the cytosol. Hypoxanthine Phosphoribosyltransferase (Hypoxanthine) (EC 2.4.2.8), encoded by CFSAN00325_RS36820.
- 5-Phospho-alpha-D-ribose 1-diphosphate + uracil → Diphosphate + UMP in the cytosol. uracil phosphoribosyltransferase (EC 2.4.2.9), encoded by CFSAN00325_RS25160 and unknown gene.

Genes: CFSAN00325_RS44925, CFSAN00325_RS36820, CFSAN00325_RS46010, CFSAN00325_RS25160

Subsystem: Nucleotide salvage pathway